Path2Models BMID000000140804: Carotenoid biosynthesis
Organism: Jonesia denitrificans (strain ATCC 14870 / DSM 20603 / CIP 55134)
5 reactions and 2 genes.
The model assigns no subsystems; reactions are grouped by the KEGG pathway of their KEGG reaction, so a group may be only a fragment of its pathway. Arrows are two-way because the pipeline did not curate directions.

reaction | equation | compartment | EC | gene rule | PMID
Geranylgeranyl-diphosphate:geranylgeranyl-diphosphate geranylgeranyltransferase | 2 Geranylgeranyl diphosphate <-> diphosphate(3-) + (1R,2R,3R)-prephytoene diphosphate | intracellular | 2.5.1.32, 2.5.1.99 | - | -
prephytoene diphosphate:geranylgeranyl-diphosphate geranylgeranyltransferase | diphosphate(3-) + all-trans-phytoene <-> (1R,2R,3R)-prephytoene diphosphate | intracellular | 2.5.1.32, 2.5.1.99 | MetaCyc_GH77_349_MONOMER | -
prephytoene diphosphate:geranylgeranyl-diphosphate geranylgeranyltransferase | diphosphate(3-) + 15-cis-phytoene <-> (1R,2R,3R)-prephytoene diphosphate | intracellular | 2.5.1.32 | MetaCyc_GH77_349_MONOMER | -
farnesyl-diphosphate:farnesyl-diphosphate farnesyltransferase | 2 Farnesyl diphosphate <-> diphosphate(3-) + presqualene diphosphate | intracellular | 2.5.1.-, 2.5.1.103, 2.5.1.21, 2.5.1.96 | MetaCyc_GH77_349_MONOMER | -
15-cis-phytoene:acceptor oxidoreductase | 15-cis-phytoene + an oxidized electron acceptor <-> all-trans-phytofluene + AH2 | intracellular | 1.3.99.-, 1.3.99.28, 1.3.99.29, 1.3.99.30, 1.3.99.31 | MetaCyc_GH77_348_MONOMER | -

Genes: MetaCyc_GH77_349_MONOMER, MetaCyc_GH77_348_MONOMER